735.10 (emmamglass/ProbioticsAndWomensHealth): Porphyrin and chlorophyll metabolism
Organism: Pseudohaemophilus parahaemolyticus
19 reactions and 26 genes.
The model file names no subsystems; reactions are grouped by the subsystem or pathway that their identifiers have in BiGG, VMH, KEGG or MetaCyc, so a group may be only a fragment of its pathway.
Gene identifiers with a prefix, such as hpaa:E5Q53_02390, appear to be sequence matches in KEGG and can belong to other species.

- UroporphyrinogenI + 4 H+ -> CoproporphyrinogenI + 4 CO2 in the cytosol. RXN-10642 (EC 4.1.1.37), encoded by hpaa:E5Q53_02390.
- 4 Fe2+ + O2 + 4 H+ <-> 4 fe3 + 2 H2O in the cytosol. Ferroxidase, Iron Ii:Oxygen Oxidoreductase (EC 1.16.3.1), encoded by mela:C6568_12610 or saci:Sinac_7157 or mgy:MGMSRv2__0909 or bsol:FSW04_14200.
- alpha-Ribazole 5'-phosphate + H2O -> alpha-Ribazole + Phosphate in the cytosol. alpha-ribazole 5-phosphate phosphatase (EC 3.1.3.73), encoded by kre:GWK63_00375.
- Cobalt-precorrin 5B + S-Adenosyl-L-methionine <-> Cobalt-precorrin 6 + S-Adenosyl-homocysteine + H+ in the cytosol. S-Adenosyl-L-Methionine:Cobalt-Precorrin-5B (C1)-Methyltransferase (EC 2.1.1.195), encoded by pth:PTH_0951 or fpr:FP2_02770 or fpa:FPR_29210 or fpra:CG447_11805.
- 2 S-Adenosyl-L-methionine + UroporphyrinogenIII <-> Precorrin 2 + 2 S-Adenosyl-homocysteine + H+ in the cytosol. Uroporphyrinogen Methyltransferase (EC 2.1.1.107), encoded by hpaa:E5Q53_08050 or ppd:Ppro_3374.
- Precorrin 5 + H2O + S-Adenosyl-L-methionine <-> Precorrin 6A + S-Adenosyl-homocysteine + Acetate + 2 H+ in the cytosol. Precorrin 5 <=> Precorrin 6X (EC 2.1.1.152), encoded by mbry:B1812_16085.
- 2 Bilirubin + O2 -> 2 Biliverdin + 2 H2O in the cytosol. Bilirubin:oxygen oxidoreductase (EC 1.3.3.5), encoded by pue:FV140_01735.
- Co2+ + Sirohydrochlorin <-> Cobalt-precorrin 2 + 2 H+ in the cytosol. Anaerobic Cobalt Chelatase (EC 4.99.1.3), encoded by kal:KALB_1452.
- L-Glutamate1-semialdehyde <-> 5-Aminolevulinate in the cytosol. (S)-4-Amino-5-oxopentanoate 4,5-aminomutase (EC 5.4.3.8), encoded by hpaa:E5Q53_04855.
- 2 5-Aminolevulinate -> 2 H2O + H+ + Porphobilinogen in the cytosol. 5-Aminolevulinate hydro-lyase(adding 5-aminolevulinate and (EC 4.2.1.24), encoded by hpaa:E5Q53_05015.
- 4 Porphobilinogen + H2O -> 4 NH3 + Hydroxymethylbilane in the cytosol. (4-[2-carboxyethyl]-3-[carboxymethyl]pyrrol-2-yl)methyltransferase (hydrolysing) (EC 2.5.1.61, 4.3.1.8), encoded by hpaa:E5Q53_08040.
- Hydroxymethylbilane <-> H2O + UroporphyrinogenIII in the cytosol. Hydroxymethylbilane hydro-lyase(cyclizing) (EC 4.2.1.75), encoded by mlt:VC82_1483 or hpaa:E5Q53_08045 or ppd:Ppro_3374.
- UroporphyrinogenIII + 4 H+ -> 4 CO2 + CoproporphyrinogenIII in the cytosol. Uroporphyrinogen Iii Decarboxylase (EC 4.1.1.37), encoded by hpaa:E5Q53_02390.
- CoproporphyrinogenIII + 2 S-Adenosyl-L-methionine <-> 2 L-Methionine + 2 5'-Deoxyadenosine + 2 CO2 + ProtoporphyrinogenIX in the cytosol. Coproporphyrinogen-Iii:S-Adenosyl-L-Methionine Oxidoreductase(Decarboxylating) (EC 1.3.98.3, 1.3.99.22), encoded by hpaa:E5Q53_01200 or cad:Curi_c18310.
- ProtoporphyrinogenIX + 3 mql7 <-> Protoporphyrin + 3 Menaquinol in the cytosol. protoporphyrinogen IX:menaquinone oxidoreductase (EC 1.3.5.3), encoded by hpaa:E5Q53_05275.
- Protoporphyrin + Fe2+ <-> Heme + 2 H+ in the cytosol. FCLT (EC 4.99.1.1), encoded by hpaa:E5Q53_04615.
- Mg + H2O + ATP + Protoporphyrin <-> Mg-protoporphyrin IX + ADP + Phosphate + 3 H+ in the cytosol. Magnesium-protoporphyrin IX chelatase (EC 6.6.1.1), encoded by rpon:G3256_18600.
- (R)-1-Aminopropan-2-yl phosphate + Adenosylcobyric acid + ATP <-> Adenosyl cobinamide phosphate + ADP + Phosphate + H+ in the cytosol. Adenosylcobinamide-Phosphate Synthase (EC 6.3.1.10), encoded by thv:ADU37_CDS17790.
- 1-Aminopropan-2-ol + ATP + Adenosylcobyric acid <-> Adenosyl cobinamide + ADP + Phosphate + H+ in the cytosol. adenosylcobyric acid:(R)-1-aminopropan-2-ol ligase (ADP-forming) (EC 6.3.1.10), encoded by thv:ADU37_CDS17790.